Paracoccus_denitrificans (SergioBordel/ModelParacoccus): Exchange and demand reactions
Organism: Paracoccus denitrificans
87 reactions.

Boundary reactions, extracellular_0, closed by default: Fumarate; Succinate; Salicin; Cbl; D-Fructose; D-Mannitol; Ornithine; Glycerol; L-Histidine; Dulcose; PAN; N-Acetyl-D-glucosamine; Ursin; XAN; Phenylpropanoate; Citrate; D-Alanine; TRHL; Maltohexaose; Uracil; L-Lysine.
Boundary reactions, extracellular_0, both ways: Pb; Cu2+; NH3; Zn2+; Spermidine; fe3; Mg; Phosphate; Sulfate; Co2+; Hg2+; O2; CO2; Folate; K+; Ca2+; Mn2+; Cl-; hexanesulfonate; Taurine; Arsenate; butanesulfonate; L-Cysteate; Nitrate; Sulfoacetate; H2S2O3; Thiamine phosphate; Menaquinone 7.
Boundary reactions, extracellular_0, leaves the system: L-Glutamate; L-Aspartate; L-Leucine; L-alanylglycine; ala-L-glu-L; ala-L-asp-L; Gly-Cys; 2-Oxoglutarate; gly-glu-L; Ala-Gln; met-L-ala-L; gly-asn-L; L-Malate; ddca; L-Lactate; H2O.
Boundary reactions, cytosol_0, both ways: S-Adenosyl-4-methylthio-2-oxobutanoate; Biomass; Riboflavin; H+.
Boundary reactions, extracellular_0, enters the system: D-Glucose.
Boundary reactions, cytosol_0, enters the system: RNA transcription; DNA replication; Protein biosynthesis; Phosphate.
Boundary reactions, cytosol_0, leaves the system: Acetate; Butyrate; PHV; Polyhydroxybutyrate; (R)-3-Hydroxybutanoate; Methanol.
Boundary reactions, cytosol_0, closed by default: Formate; Formate.
Boundary reactions, no compartment, leaves the system: NO; N2O; N2; H2; 14but.